iJO1366 (DanniD3/REI601M_lokaverkefni): Unassigned
Organism: Escherichia coli str. K-12 substr. MG1655
27 reactions and 34 genes.

reaction | equation | compartment | EC | gene rule | PMID
ACONIs: aconitate isomerase (spontaneous) | trans-Aconitate ⇌ cis-Aconitate | cytosol | 5.3.3.7 | none (spontaneous) | -
ACONMT: Trans-aconitate methyltransferase | trans-Aconitate + S-Adenosyl-L-methionine → E-3-carboxy-2-pentenedioate 6-methyl ester + S-Adenosyl-L-homocysteine | cytosol | 2.1.1.144 | tam [b1519] | -
ALPATE160pp: apolipoprotein N-acyltransferase (phosphatidylethanolamine, periplasm) | applipoprotein + phosphatidylethanolamine (dihexadecanoyl, n-C16:0) → 2-Acyl-sn-glycero-3-phosphoethanolamine (n-C16:0) + lipoprotein | periplasm | - | lnt [b0657] and lpp [b1677] | -
ALPATG160pp: apolipoprotein N-acyltransferase (phosphatidylglycerol, periplasm) | applipoprotein + Phosphatidylglycerol (dihexadecanoyl, n-C16:0) → 2-Acyl-sn-glycero-3-phosphoglycerol (n-C16:0) + lipoprotein | periplasm | - | lnt [b0657] and lpp [b1677] | -
ATPM: ATP maintenance requirement | ATP + H2O → ADP + H+ + Phosphate | cytosol | 3.6.1.15, 3.6.1.3, 3.6.1.5 | - | -
CAT: catalase | 2 Hydrogen peroxide → 2 H2O + O2 | cytosol | 1.11.1.6 | katE [b1732] or katG [b3942] | - Closed in the default model.
CBMKr: Carbamate kinase | ATP + CO2 + Ammonium ⇌ ADP + Carbamoyl phosphate + 2 H+ | cytosol | 2.7.2.2 | ybcF [b0521] or yahI [b0323] or yqeA [b2874] | -
CHOLD: choline dehydrogenase | Choline + NAD+ → Betaine aldehyde + H+ + NADH | cytosol | 1.1.99.1 | betA [b0311] | -
BETALDHx: betaine-aldehyde dehydrogenase | Betaine aldehyde + H2O + NAD+ → Glycine betaine + 2 H+ + NADH | cytosol | 1.2.1.8 | betB [b0312] | -
BETALDHy: betaine-aldehyde dehydrogenase | Betaine aldehyde + H2O + NADP+ → Glycine betaine + 2 H+ + NADPH | cytosol | 1.2.1.8 | betB [b0312] | -
CYANST: Cyanide sulfurtransferase | Hydrogen cyanide + Thiosulfate → H+ + Sulfite + Thiocyanate | cytosol | 2.8.1.1 | glpE [b3425] | -
DSBAO1: DsbA protein reoxidation reaction (aerobic) | Ubiquinone-8 [cytosol] + periplasmic protein disulfide isomerase I (reduced) [periplasm] → Ubiquinol-8 [cytosol] + periplasmic protein disulfide isomerase I (oxidized) [periplasm] | several | - | dsbA [b3860] and dsbB [b1185] | -
DSBAO2: DsbA protein reoxidation reaction (anaerobic) | Menaquinone 8 [cytosol] + periplasmic protein disulfide isomerase I (reduced) [periplasm] → Menaquinol 8 [cytosol] + periplasmic protein disulfide isomerase I (oxidized) [periplasm] | several | - | dsbA [b3860] and dsbB [b1185] | -
DSBCGT: DsbC:glutathione thiotransferase | protein disulfide isomerase II (oxidized) + 2 Reduced glutathione → protein disulfide isomerase II (reduced) + Oxidized glutathione | periplasm | - | dsbC [b2893] | -
DSBDR: DsbD reductase | fused thiol:disulfide interchange protein (oxidized) + Reduced thioredoxin → fused thiol:disulfide interchange protein (reduced) + Oxidized thioredoxin | cytosol | - | (dsbD [b4136] and trxC [b2582]) or (dsbD [b4136] and trxA [b3781]) | -
DSBGGT: DsbG:glutathione thiotransferase | periplasmic disulfide isomerase/thiol-disulphide oxidase (oxidized) + 2 Reduced glutathione → periplasmic disulfide isomerase/thiol-disulphide oxidase (reduced) + Oxidized glutathione | periplasm | - | dsbG [b0604] | -
FLDR2: flavodoxin reductase (NADPH) | 2 flavodoxin semi oxidized + NADPH → 2 Flavodoxin reduced + H+ + NADP+ | cytosol | - | (fldA [b0684] and fpr [b3924]) or (fldB [b2895] and fpr [b3924]) | -
GRXR: glutaredoxin reductase | glutaredoxin (oxidized) + 2 Reduced glutathione → glutaredoxin (reduced) + Oxidized glutathione | cytosol | 1.8.4.2 | grxB [b1064] or grxC [b3610] or grxD [b1654] or grxA [b0849] | -
GTHPi: glutathione peridoxase | 2 Reduced glutathione + Hydrogen peroxide → Oxidized glutathione + 2 H2O | cytosol | 1.11.1.9 | btuE [b1710] | -
HCO3E: HCO3 equilibration reaction | CO2 + H2O ⇌ H+ + Bicarbonate | cytosol | 4.2.1.1 | can [b0126] or cynT [b0339] | -
OXAMTC: oxamate transcarbamoylase | Oxalureate + Phosphate → Carbamoyl phosphate + Oxamate | cytosol | 2.1.3.5 | - | -
PPTHpp: Phosphonate hydrogenase (periplasm) | H2O + Phosphonate → H2 + Phosphate | periplasm | - | phoA [b0383] | -
SELNPS: Selenophosphate synthase | ATP + H2O + Selenide → AMP + Phosphate + Selenophosphate | cytosol | 2.7.9.3 | selD [b1764] | -
SPODM: superoxide dismutase | 2 H+ + 2 Superoxide anion → Hydrogen peroxide + O2 | cytosol | 1.15.1.1 | sodA [b3908] or sodB [b1656] | - Closed in the default model.
SPODMpp: superoxide dismutase | 2 H+ + 2 Superoxide anion → Hydrogen peroxide + O2 | periplasm | 1.15.1.1 | sodC [b1646] | - Closed in the default model.
THIORDXi: hydrogen peroxide reductase (thioredoxin) | Hydrogen peroxide + Reduced thioredoxin → 2 H2O + Oxidized thioredoxin | cytosol | 1.11.1.15, 1.11.1.16 | (bcp [b2480] and trxA [b3781]) or (bcp [b2480] and trxC [b2582]) or btuE [b1710] | -
URIC: uricase | 2 H2O + O2 + Urate → Allantoin + CO2 + Hydrogen peroxide | cytosol | 1.7.3.3 | - | -